C5-Branched dibasic acid metabolism in Segniliparus rotundus (strain ATCC BAA-972 / CDC 1076 / CIP 108378 / DSM 44985 / JCM 13578)
Subsystem of Path2Models BMID000000141019, a genome-scale metabolic model of Segniliparus rotundus (strain ATCC BAA-972 / CDC 1076 / CIP 108378 / DSM 44985 / JCM 13578). It holds 5 reactions and 8 genes.
The model assigns no subsystems; reactions are grouped by the KEGG pathway of their KEGG reaction, so a group may be only a fragment of its pathway. Arrows are two-way because the pipeline did not curate directions.

1. R03898, EC 4.2.1.35
   H2O + citraconate(2-) <=> D-erythro-3-methylmalate(2-)  (intracellular)
   Genes: Srot_1397 or Srot_1398

2. (2R,3S)-3-methylmalate:NAD+ oxidoreductase, EC 1.1.1.85, 1.1.1.n5
   NADH(2-) + CO(2) + 2-oxobutanoate <=> D-erythro-3-methylmalate(2-) + NAD(+)  (intracellular)
   Genes: Srot_2053

3. (R)-2-Methylmalate hydro-lyase, EC 4.2.1.35
   H2O + citraconate(2-) <=> D-citramalate(2-)  (intracellular)
   Genes: Srot_1397 or Srot_1398

4. pyruvate:pyruvate acetaldehydetransferase (decarboxylating), EC 2.2.1.6, 4.1.3.18
   H(+) + 2 pyruvate <=> CO(2) + 2-acetyllactate  (intracellular)
   Genes: Srot_2014 or Srot_2015 or MetaCyc_GHEU_2050_MONOMER

5. Itaconate:CoA ligase (ADP-forming), EC 6.2.1.5
   CoA + itaconate(2-) + ATP <=> itaconyl-CoA(5-) + ADP + phosphate  (intracellular)
   Genes: Srot_1497 or Srot_1498